Benzoxazinoid biosynthesis in Lactococcus lactis subsp. cremoris (strain NZ9000)
Subsystem of Path2Models BMID000000142073, a genome-scale metabolic model of Lactococcus lactis subsp. cremoris (strain NZ9000). It holds 1 reaction and 1 gene.
The model assigns no subsystems; reactions are grouped by the KEGG pathway of their KEGG reaction, so a group may be only a fragment of its pathway. Arrows are two-way because the pipeline did not curate directions.

reaction | equation | compartment | EC | gene rule | PMID
MNXR5141_i: (1S,2R)-1-C-(indol-3-yl)glycerol 3-phosphate D-glyceraldehyde-3-phosphate-lyase | indole + D-glyceraldehyde 3-phosphate <=> (1S,2R)-1-C-(indol-3-yl)glycerol 3-phosphate(2-) | intracellular | 4.1.2.8, 4.2.1.20 | LLNZ_05375 | -